Model Exported from COBRA Toolbox (sybirg/S12_gem): gluconeogenesis I
Organism: an organism or community that the file does not name
11 reactions and 11 genes.

1. glyceraldehyde-3-phosphate dehydrogenase;NAD-dependent glyceraldehyde-3-phosphate dehydrogenase;NAD+-dependent glyceraldehyde-3-phosphate dehydrogenase;glyceraldehyde 3-phosphate dehydrogenase
   D-glyceraldehyde 3-phosphate + NAD+ + phosphate ⇌ 3-phospho-D-glyceroyl-phosphate + NADH + H+  (unknownCompartment1)
   Genes: RPPX_RS18075

2. phosphoglycerate kinase;3-phosphoglycerate kinase
   ATP + 3-phospho-D-glycerate ⇌ ADP + 3-phospho-D-glyceroyl-phosphate  (unknownCompartment1)
   Genes: RPPX_RS11705

3. fructose-1,6-bisphosphatase;fructose 1,6-bisphosphatase;fructose-1,6-biphosphate phosphatase
   beta-D-fructose 1,6-bisphosphate + H2O → beta-D-fructofuranose 6-phosphate + phosphate  (unknownCompartment1)
   Genes: RPPX_RS11320

4. phosphohexose isomerase;phosphoglucose isomerase;glucose-6-phosphate isomerase;Glucose-6-phosphate isomerase;glucose 6-phosphate isomerase
   D-glucose-6-phosphate ⇌ beta-D-fructofuranose 6-phosphate  (unknownCompartment1)
   Genes: RPPX_RS13505

5. 2,3-bisphosphoglycerate-independent phosphoglycerate mutase;2,3-bisphosphoglycerate-dependent phosphoglycerate mutase;cofactor-independent phosphoglycerate mutase
   2-phospho-D-glycerate ⇌ 3-phospho-D-glycerate  (unknownCompartment1)
   Genes: RPPX_RS11245

6. enolase;phosphoglycerate enolase;phosphopyruvate hydratase
   2-phospho-D-glycerate ⇌ phosphoenolpyruvate + H2O  (unknownCompartment1)
   Genes: RPPX_RS15495

7. phosphoenolpyruvate synthetase;pyruvate, water dikinase
   ATP + pyruvate + H2O ⇌ AMP + phosphoenolpyruvate + 2 H+ + phosphate  (unknownCompartment1)
   Genes: RPPX_RS17750

8. triose phosphate isomerase;D-glyceraldehyde-3-phosphate aldose-ketose-isomerase;triosephosphate isomerase;triose-phosphate isomerase
   D-glyceraldehyde 3-phosphate ⇌ glycerone phosphate  (unknownCompartment1)
   Genes: RPPX_RS13420

9. malate dehydrogenase (oxaloacetate-decarboxylating) (NADP+)
   (S)-malate + NADP+ → CO2 + NADPH + pyruvate  (unknownCompartment1)
   Genes: RPPX_RS11080

10. malate dehydrogenase;malate dehydrogenase (NAD-linked);malate dehydrogenase (NAD)
   (S)-malate + NAD+ ⇌ NADH + oxaloacetate + H+  (unknownCompartment1)
   Genes: RPPX_RS05905

11. phosphoenolpyruvate carboxykinase (ATP)
   ATP + oxaloacetate → ADP + CO2 + phosphoenolpyruvate  (unknownCompartment1)
   Genes: RPPX_RS08085

Genes: RPPX_RS18075, RPPX_RS11320, RPPX_RS11245, RPPX_RS15495, RPPX_RS13420, RPPX_RS11705, RPPX_RS13505, RPPX_RS17750, RPPX_RS08085, RPPX_RS11080, RPPX_RS05905